A KEGG organism pathway
Organism: Catalinimonas niigatensis (Prokaryotes > Bacteria > Bacteroidota > Catalinimonas)
Projected from a reference pathway through KEGG orthologs, so not all of it need apply to this organism.
Only part of this genome's gene assignments is listed here.

Reaction sequence 1 (genes listed for only part of it):
1) Sedoheptulose 7-phosphate <=> D-glycero-beta-D-manno-Heptose 7-phosphate (R05645, EC 5.3.1.28). Catalysed by D-sedoheptulose 7-phosphate isomerase: lpcA (PZB72_10180).
2) D-glycero-beta-D-manno-Heptose 7-phosphate => D-glycero-beta-D-manno-Heptose 1,7-bisphosphate. Reaction R05646.
3) D-glycero-beta-D-manno-Heptose 1,7-bisphosphate => D-glycero-beta-D-manno-Heptose 1-phosphate. Reaction R05647.
4) D-glycero-beta-D-manno-Heptose 1-phosphate => ADP-D-glycero-beta-D-manno-heptose. ATP + D-glycero-beta-D-manno-Heptose 1-phosphate <=> Diphosphate + ADP-D-glycero-beta-D-manno-heptose (R05644, EC 2.7.7.70). Catalysed by D-glycero-beta-D-manno-heptose 1-phosphate adenylyltransferase: rfaE2 (PZB72_27680).
5) ADP-D-glycero-beta-D-manno-heptose <=> ADP-L-glycero-beta-D-manno-heptose (R05176, EC 5.1.3.20). Catalysed by ADP-L-glycero-D-manno-heptose 6-epimerase: rfaD (PZB72_02535).

Reaction sequence 2 (genes listed for only part of it):
1) alpha-D-Glucose => alpha-D-Glucose 6-phosphate. Polyphosphate + alpha-D-Glucose <=> Polyphosphate + alpha-D-Glucose 6-phosphate (R02189, EC 2.7.1.63). Catalysed by polyphosphate glucokinase: PZB72_19305.
2) alpha-D-Glucose 6-phosphate => D-Glucose 1-phosphate. Reaction R00959.
3) D-Glucose 1-phosphate => UDP-glucose. UTP + D-Glucose 1-phosphate <=> Diphosphate + UDP-glucose (R00289, EC 2.7.7.9). Catalysed by UTP--glucose-1-phosphate uridylyltransferase: galU (PZB72_15380).

Reaction sequence 3 (genes listed for only part of it):
1) D-Glucose 1-phosphate => dTDP-glucose. Reaction R02328.
2) dTDP-glucose => dTDP-4-oxo-6-deoxy-D-glucose. Reaction R06513.
3) dTDP-4-oxo-6-deoxy-D-glucose <=> dTDP-4-dehydro-beta-L-rhamnose (R06514, EC 5.1.3.13). Catalysed by dTDP-4-dehydrorhamnose 3,5-epimerase: rfbC (PZB72_07575), rfbC (PZB72_21450).
4) dTDP-4-dehydro-beta-L-rhamnose => dTDP-L-rhamnose. dTDP-L-rhamnose + NADP+ <=> dTDP-4-dehydro-beta-L-rhamnose + NADPH + H+ (R02777, EC 1.1.1.133). Catalysed by dTDP-4-dehydrorhamnose reductase: rfbD (PZB72_07715).

Reaction sequence 4 (genes listed for only part of it):
1) D-Fructose 6-phosphate => D-Glucosamine 6-phosphate. L-Glutamine + D-Fructose 6-phosphate <=> L-Glutamate + D-Glucosamine 6-phosphate (R00768, EC 2.6.1.16). Catalysed by glutamine---fructose-6-phosphate transaminase (isomerizing): glmS (PZB72_20190).
2) D-Glucosamine 6-phosphate => alpha-D-Glucosamine 1-phosphate. Reaction R02060.
3) alpha-D-Glucosamine 1-phosphate => N-Acetyl-alpha-D-glucosamine 1-phosphate. Reaction R05332.
4) N-Acetyl-alpha-D-glucosamine 1-phosphate => UDP-N-acetyl-alpha-D-glucosamine. Reaction R00416.
5) UDP-N-acetyl-alpha-D-glucosamine => UDP-N-acetyl-3-(1-carboxyvinyl)-D-glucosamine. Phosphoenolpyruvate + UDP-N-acetyl-alpha-D-glucosamine <=> UDP-N-acetyl-3-(1-carboxyvinyl)-D-glucosamine + Orthophosphate (R00660, EC 2.5.1.7). Catalysed by UDP-N-acetylglucosamine 1-carboxyvinyltransferase: murA (PZB72_13380).
6) UDP-N-acetyl-3-(1-carboxyvinyl)-D-glucosamine => UDP-N-acetylmuramate. UDP-N-acetylmuramate + NAD+ <=> UDP-N-acetyl-3-(1-carboxyvinyl)-D-glucosamine + NADH + H+ (R03191, EC 1.3.1.98). Catalysed by UDP-N-acetylmuramate dehydrogenase: murB (PZB72_20365). Alternatively: UDP-N-acetylmuramate + NADP+ <=> UDP-N-acetyl-3-(1-carboxyvinyl)-D-glucosamine + NADPH + H+ (R03192, EC 1.3.1.98). Catalysed by UDP-N-acetylmuramate dehydrogenase: murB.

Reaction sequence 5 (genes listed for only part of it):
1) UDP-N-acetyl-alpha-D-glucosamine => UDP-N-acetyl-2-amino-2-deoxy-D-glucuronate. UDP-N-acetyl-alpha-D-glucosamine + 2 NAD+ + H2O <=> UDP-N-acetyl-2-amino-2-deoxy-D-glucuronate + 2 NADH + 2 H+ (R00421, EC 1.1.1.136). Catalysed by UDP-N-acetyl-D-glucosamine/UDP-N-acetyl-D-galactosamine dehydrogenase: tviB (PZB72_13060).
2) UDP-N-acetyl-2-amino-2-deoxy-D-glucuronate <=> UDP-N-acetyl-D-galactosaminuronic acid. Reaction R08706.
3) From the substrate of step 1: UDP-N-acetyl-alpha-D-glucosamine <=> UDP-N-acetyl-D-galactosamine. Reaction R00418.
4) UDP-N-acetyl-D-galactosamine => UDP-N-acetyl-D-galactosaminuronic acid. UDP-N-acetyl-D-galactosamine + 2 NAD+ + H2O <=> UDP-N-acetyl-D-galactosaminuronic acid + 2 NADH + 2 H+ (R06894, EC 1.1.1.-). Catalysed by UDP-N-acetyl-D-glucosamine/UDP-N-acetyl-D-galactosamine dehydrogenase: tviB.

Further reactions:
- 2,4-Bis(acetamido)-2,4,6-trideoxy-beta-L-altropyranose => Pseudaminic acid. 2,4-Bis(acetamido)-2,4,6-trideoxy-beta-L-altropyranose + Phosphoenolpyruvate + H2O <=> Pseudaminic acid + Orthophosphate (R09841, EC 2.5.1.97). Catalysed by pseudaminic acid synthase: pseI (PZB72_13120).
- D-Glucose 1-phosphate => CDP-glucose. CTP + D-Glucose 1-phosphate <=> Diphosphate + CDP-glucose (R00956, EC 2.7.7.33). Catalysed by glucose-1-phosphate cytidylyltransferase: rfbF (PZB72_07560).
- D-Mannose 6-phosphate <=> D-Mannose 1-phosphate (R01818, EC 5.4.2.8). Catalysed by phosphomannomutase: glmM (PZB72_15855).
- GDP-mannose => GDP-4-dehydro-6-deoxy-D-mannose. GDP-mannose <=> GDP-4-dehydro-6-deoxy-D-mannose + H2O (R00888, EC 4.2.1.47). Catalysed by GDPmannose 4,6-dehydratase: gmd (PZB72_16425).
- 3-Deoxy-D-manno-octulosonate => CMP-3-deoxy-D-manno-octulosonate. CTP + 3-Deoxy-D-manno-octulosonate <=> Diphosphate + CMP-3-deoxy-D-manno-octulosonate (R03351, EC 2.7.7.38). Catalysed by 3-deoxy-manno-octulosonate cytidylyltransferase (CMP-KDO synthetase): kdsB (PZB72_21475).
- Sedoheptulose 7-phosphate <=> D-glycero-alpha-D-manno-Heptose 7-phosphate (R09769, EC 5.3.1.28). Catalysed by D-sedoheptulose 7-phosphate isomerase: lpcA.
- UDP-glucuronate <=> UDP-D-galacturonate (R01385, EC 5.1.3.6). Catalysed by UDP-glucuronate 4-epimerase: PZB72_13065.
- alpha-D-Glucose 6-phosphate <=> D-Fructose 6-phosphate (R13199, EC 5.3.1.9). Catalysed by glucose-6-phosphate isomerase: pgi (PZB72_13570).
- D-Fructose => D-Fructose 6-phosphate. ATP + D-Fructose <=> ADP + D-Fructose 6-phosphate (R00760, EC 2.7.1.4). Catalysed by fructokinase: PZB72_02310.

Name of this pathway: Biosynthesis of nucleotide sugars - Catalinimonas niigatensis
KEGG pathway cnq01250
Class: Pathway map

Modules complete in this genome:
- ADP-LDmanHep biosynthesis, sedoheptulose-7P => ADP-LDmanHep (M00064)
- UDP-Glc biosynthesis, Glc => UDP-Glc (M00549)
- dTDP-L-Rha biosynthesis, Glc-1P => dTDP-L-Rha (M00793)
- UDP-GlcA/GalA biosynthesis, UDP-Glc => UDP-GlcA => UDP-GalA (M00999)
- GDP-Man biosynthesis, Fru-6P => GDP-Man (M01000)
